One subsystem of 292.416 (emmamglass/ProbioticsAndWomensHealth), a genome-scale metabolic model of Burkholderia cepacia: 39 reactions and 81 genes.
The model file names no subsystems; reactions are grouped by the subsystem or pathway that their identifiers have in BiGG, VMH, KEGG or MetaCyc, so a group may be only a fragment of its pathway.
The model names genes by KEGG entries, such as bcep:APZ15_23740. These are probably homologs, not this organism's own genes.

- Myristoyl-ACP + NAD ⇌ (2E)-Tetradecenoyl-[acp] + NADH + 2 H+ in the cytosol. C-acyltransferase(decarboxylating, oxoacyl- and enoyl-reducing) (EC 1.3.1.9, 2.3.1.86), encoded by bcep:APZ15_23740 or bur:Bcep18194_B2636.
- NADP + Myristoyl-ACP ⇌ NADPH + 2 H+ + (2E)-Tetradecenoyl-[acp] in the cytosol. C-acyltransferase(decarboxylating, oxoacyl- and enoyl-reducing and (EC 1.3.1.10, 2.3.1.85), encoded by bur:Bcep18194_B2636 or bpf:BpOF4_10865.
- HMA ⇌ H2O + (2E)-Tetradecenoyl-[acp] in the cytosol. Fatty-Acid Synthase (EC 2.3.1.85, 2.3.1.86, 4.2.1.59), encoded by bcep:APZ15_15010 or azo:azo0259.
- R-3-hydroxypalmitoyl-acyl-carrierprotein- + NADP + 2 H+ ⇌ 3-oxohexadecanoyl-acp + NADPH in the cytosol. (3R)-3-Hydroxypalmitoyl-[acyl-carrier-protein]:NADP+ oxidoreductase (EC 1.1.1.100, 2.3.1.85, 2.3.1.86), encoded by gph:GEMMAAP_10890 or bcep:APZ15_35820 or dwd:DSCW_59070 or bcep:APZ15_31390 or bur:Bcep18194_A5619 or bsd:BLASA_4409 or bcep:APZ15_10925 or actw:F7P10_07560 or afa:UZ73_16160 or bcep:APZ15_17390 or bcep:APZ15_29195 or bcep:APZ15_17190 or ais:BUW96_08650 or pod:PODO_10720 or myn:MyAD_21020 or fll:EI427_03530 or bcep:APZ15_00310 or coh:EAV92_18550 or lpg:BB562_09115 or ppul:RO07_02535 or pdu:PDUR_26355 or luo:HHL09_15485 or dsw:QR90_16030 or rpb:RPB_3848 or bcep:APZ15_28880 or pib:BBD41_01900 or ilo:IL1340 or afj:AFERRID_20310 or bcep:APZ15_05655 or bcep:APZ15_31085 or rhh:E0Z06_10280 or sphm:G432_05395 or bcep:APZ15_01655 or bcep:APZ15_21260 or bcon:NL30_22955 or pdu:PDUR_23775 or tmai:FVE67_06525 or rul:UC8_13170 or saci:Sinac_0588 or wei:EQG49_05730 or lpav:PLANPX_3742 or bced:DM42_6316 or xph:XppCFBP6546_11510 or pmad:BAY61_15975 or rta:Rta_22710 or ssyi:EKG83_35235 or bts:Btus_3057 or bcn:Bcen_0643.
- Myristoyl-ACP + Malonyl-acyl-carrierprotein- ⇌ CO2 + 3-oxohexadecanoyl-acp + ACP in the cytosol. 3-oxoacyl-[acyl-carrier-protein] synthase (EC 2.3.1.179, 2.3.1.180, 2.3.1.41), encoded by bcep:APZ15_21940 or aok:A3BBH6_12050 or bcep:APZ15_01695 or bcep:APZ15_09330 or dvn:HQ394_00695 or fjo:Fjoh_4313.
- Malonyl-acyl-carrierprotein- + Butyryl-ACP ⇌ CO2 + 3-Oxohexanoyl-[acp] + ACP in the cytosol. 3-oxo-hexanoyl-[acyl-carrier protein] synthase (EC 2.3.1.179, 2.3.1.180, 2.3.1.41), encoded by bcep:APZ15_21940 or aok:A3BBH6_12050 or bcep:APZ15_01695 or bcep:APZ15_09330 or dvn:HQ394_00695 or fjo:Fjoh_4313.
- D-3-Hydroxyhexanoyl-[acp] + NADP ⇌ 3-Oxohexanoyl-[acp] + NADPH in the cytosol. 3-Hydroxyhexanoyl-[Acyl-Carrier Protein] Reductase (EC 1.1.1.100, 2.3.1.85, 2.3.1.86), encoded by gph:GEMMAAP_10890 or bcep:APZ15_35820 or dwd:DSCW_59070 or bcep:APZ15_31390 or bur:Bcep18194_A5619 or bsd:BLASA_4409 or bcep:APZ15_10925 or actw:F7P10_07560 or afa:UZ73_16160 or bcep:APZ15_17390 or bcep:APZ15_29195 or bcep:APZ15_17190 or ais:BUW96_08650 or pod:PODO_10720 or myn:MyAD_21020 or fll:EI427_03530 or bcep:APZ15_00310 or coh:EAV92_18550 or lpg:BB562_09115 or ppul:RO07_02535 or pdu:PDUR_26355 or luo:HHL09_15485 or dsw:QR90_16030 or rpb:RPB_3848 or bcep:APZ15_28880 or pib:BBD41_01900 or ilo:IL1340 or afj:AFERRID_20310 or bcep:APZ15_05655 or bcep:APZ15_31085 or rhh:E0Z06_10280 or sphm:G432_05395 or bcep:APZ15_01655 or bcep:APZ15_21260 or bcon:NL30_22955 or pdu:PDUR_23775 or tmai:FVE67_06525 or rul:UC8_13170 or saci:Sinac_0588 or wei:EQG49_05730 or lpav:PLANPX_3742 or bced:DM42_6316 or xph:XppCFBP6546_11510 or pmad:BAY61_15975 or rta:Rta_22710 or ssyi:EKG83_35235 or bts:Btus_3057 or bcn:Bcen_0643.
- Octanoyl-ACP + Malonyl-acyl-carrierprotein- ⇌ CO2 + 3-oxodecanoyl-acp + ACP in the cytosol. 3-oxo-decanoyl-[acyl-carrier protein] synthase (EC 2.3.1.179, 2.3.1.180, 2.3.1.41), encoded by bcep:APZ15_21940 or aok:A3BBH6_12050 or bcep:APZ15_01695 or bcep:APZ15_09330 or dvn:HQ394_00695 or fjo:Fjoh_4313.
- (R)-3-Hydroxydecanoyl-[acyl-carrier protein] + NADP ⇌ 3-oxodecanoyl-acp + NADPH + H+ in the cytosol. (3R)-3-Hydroxydecanoyl-[acyl-carrier-protein]:NADP+ oxidoreductase (EC 1.1.1.100, 2.3.1.85, 2.3.1.86), encoded by gph:GEMMAAP_10890 or bcep:APZ15_35820 or dwd:DSCW_59070 or bcep:APZ15_31390 or bur:Bcep18194_A5619 or bsd:BLASA_4409 or bcep:APZ15_10925 or actw:F7P10_07560 or afa:UZ73_16160 or bcep:APZ15_17390 or bcep:APZ15_29195 or bcep:APZ15_17190 or ais:BUW96_08650 or pod:PODO_10720 or myn:MyAD_21020 or fll:EI427_03530 or bcep:APZ15_00310 or coh:EAV92_18550 or lpg:BB562_09115 or ppul:RO07_02535 or pdu:PDUR_26355 or luo:HHL09_15485 or dsw:QR90_16030 or rpb:RPB_3848 or bcep:APZ15_28880 or pib:BBD41_01900 or ilo:IL1340 or afj:AFERRID_20310 or bcep:APZ15_05655 or bcep:APZ15_31085 or rhh:E0Z06_10280 or sphm:G432_05395 or bcep:APZ15_01655 or bcep:APZ15_21260 or bcon:NL30_22955 or pdu:PDUR_23775 or tmai:FVE67_06525 or rul:UC8_13170 or saci:Sinac_0588 or wei:EQG49_05730 or lpav:PLANPX_3742 or bced:DM42_6316 or xph:XppCFBP6546_11510 or pmad:BAY61_15975 or rta:Rta_22710 or ssyi:EKG83_35235 or bts:Btus_3057 or bcn:Bcen_0643.
- Dodecanoyl-ACP + Malonyl-acyl-carrierprotein- ⇌ CO2 + 3-oxotetradecanoyl-acp + ACP in the cytosol. Beta-Ketoacyl-Acp Synthetase (EC 2.3.1.179, 2.3.1.180, 2.3.1.41), encoded by bcep:APZ15_21940 or aok:A3BBH6_12050 or bcep:APZ15_01695 or bcep:APZ15_09330 or dvn:HQ394_00695 or fjo:Fjoh_4313.
- HMA + NADP ⇌ 3-oxotetradecanoyl-acp + NADPH in the cytosol. 3-Oxo-Meristoyl-[Acyl-Carrier Protein] Reductase (EC 1.1.1.100, 2.3.1.85, 2.3.1.86), encoded by gph:GEMMAAP_10890 or bcep:APZ15_35820 or dwd:DSCW_59070 or bcep:APZ15_31390 or bur:Bcep18194_A5619 or bsd:BLASA_4409 or bcep:APZ15_10925 or actw:F7P10_07560 or afa:UZ73_16160 or bcep:APZ15_17390 or bcep:APZ15_29195 or bcep:APZ15_17190 or ais:BUW96_08650 or pod:PODO_10720 or myn:MyAD_21020 or fll:EI427_03530 or bcep:APZ15_00310 or coh:EAV92_18550 or lpg:BB562_09115 or ppul:RO07_02535 or pdu:PDUR_26355 or luo:HHL09_15485 or dsw:QR90_16030 or rpb:RPB_3848 or bcep:APZ15_28880 or pib:BBD41_01900 or ilo:IL1340 or afj:AFERRID_20310 or bcep:APZ15_05655 or bcep:APZ15_31085 or rhh:E0Z06_10280 or sphm:G432_05395 or bcep:APZ15_01655 or bcep:APZ15_21260 or bcon:NL30_22955 or pdu:PDUR_23775 or tmai:FVE67_06525 or rul:UC8_13170 or saci:Sinac_0588 or wei:EQG49_05730 or lpav:PLANPX_3742 or bced:DM42_6316 or xph:XppCFBP6546_11510 or pmad:BAY61_15975 or rta:Rta_22710 or ssyi:EKG83_35235 or bts:Btus_3057 or bcn:Bcen_0643.
- H+ + Hexanoyl-ACP + Malonyl-acyl-carrierprotein- ⇌ CO2 + 3-oxooctanoyl-acp + ACP in the cytosol. 3-oxo-octanoyl-[acyl-carrier protein] synthase (EC 2.3.1.179, 2.3.1.180, 2.3.1.41), encoded by bcep:APZ15_21940 or aok:A3BBH6_12050 or bcep:APZ15_01695 or bcep:APZ15_09330 or dvn:HQ394_00695 or fjo:Fjoh_4313.
- (R)-3-Hydroxyoctanoyl-[acyl-carrier protein] + NADP ⇌ 3-oxooctanoyl-acp + NADPH + H+ in the cytosol. (3R)-3-Hydroxyoctanoyl-[acyl-carrier-protein]:NADP+ oxidoreductase (EC 1.1.1.100, 2.3.1.85, 2.3.1.86), encoded by gph:GEMMAAP_10890 or bcep:APZ15_35820 or dwd:DSCW_59070 or bcep:APZ15_31390 or bur:Bcep18194_A5619 or bsd:BLASA_4409 or bcep:APZ15_10925 or actw:F7P10_07560 or afa:UZ73_16160 or bcep:APZ15_17390 or bcep:APZ15_29195 or bcep:APZ15_17190 or ais:BUW96_08650 or pod:PODO_10720 or myn:MyAD_21020 or fll:EI427_03530 or bcep:APZ15_00310 or coh:EAV92_18550 or lpg:BB562_09115 or ppul:RO07_02535 or pdu:PDUR_26355 or luo:HHL09_15485 or dsw:QR90_16030 or rpb:RPB_3848 or bcep:APZ15_28880 or pib:BBD41_01900 or ilo:IL1340 or afj:AFERRID_20310 or bcep:APZ15_05655 or bcep:APZ15_31085 or rhh:E0Z06_10280 or sphm:G432_05395 or bcep:APZ15_01655 or bcep:APZ15_21260 or bcon:NL30_22955 or pdu:PDUR_23775 or tmai:FVE67_06525 or rul:UC8_13170 or saci:Sinac_0588 or wei:EQG49_05730 or lpav:PLANPX_3742 or bced:DM42_6316 or xph:XppCFBP6546_11510 or pmad:BAY61_15975 or rta:Rta_22710 or ssyi:EKG83_35235 or bts:Btus_3057 or bcn:Bcen_0643.
- Acetyl-ACP + Malonyl-acyl-carrierprotein- ⇌ CO2 + Acetoacetyl-ACP + ACP in the cytosol. Acetoacetyl-[Acyl-Carrier Protein] Synthase (EC 2.3.1.179, 2.3.1.180, 2.3.1.41), encoded by bcep:APZ15_21940 or aok:A3BBH6_12050 or bcep:APZ15_01695 or bcep:APZ15_09330 or dvn:HQ394_00695 or fjo:Fjoh_4313.
- (R)-3-Hydroxybutanoyl-[acyl-carrier protein] + NADP ⇌ Acetoacetyl-ACP + NADPH in the cytosol. (3R)-3-Hydroxybutanoyl-[acyl-carrier protein]:NADP+ oxidoreductase (EC 1.1.1.100, 2.3.1.85, 2.3.1.86), encoded by gph:GEMMAAP_10890 or bcep:APZ15_35820 or dwd:DSCW_59070 or bcep:APZ15_31390 or bur:Bcep18194_A5619 or bsd:BLASA_4409 or bcep:APZ15_10925 or actw:F7P10_07560 or afa:UZ73_16160 or bcep:APZ15_17390 or bcep:APZ15_29195 or bcep:APZ15_17190 or ais:BUW96_08650 or pod:PODO_10720 or myn:MyAD_21020 or fll:EI427_03530 or bcep:APZ15_00310 or coh:EAV92_18550 or lpg:BB562_09115 or ppul:RO07_02535 or pdu:PDUR_26355 or luo:HHL09_15485 or dsw:QR90_16030 or rpb:RPB_3848 or bcep:APZ15_28880 or pib:BBD41_01900 or ilo:IL1340 or afj:AFERRID_20310 or bcep:APZ15_05655 or bcep:APZ15_31085 or rhh:E0Z06_10280 or sphm:G432_05395 or bcep:APZ15_01655 or bcep:APZ15_21260 or bcon:NL30_22955 or pdu:PDUR_23775 or tmai:FVE67_06525 or rul:UC8_13170 or saci:Sinac_0588 or wei:EQG49_05730 or lpav:PLANPX_3742 or bced:DM42_6316 or xph:XppCFBP6546_11510 or pmad:BAY61_15975 or rta:Rta_22710 or ssyi:EKG83_35235 or bts:Btus_3057 or bcn:Bcen_0643.
- Decanoyl-ACP + Malonyl-acyl-carrierprotein- ⇌ CO2 + 3-oxododecanoyl-acp + ACP in the cytosol. 3-oxo-dodecanoyl-[acyl-carrier protein] synthase (EC 2.3.1.179, 2.3.1.180, 2.3.1.41), encoded by bcep:APZ15_21940 or aok:A3BBH6_12050 or bcep:APZ15_01695 or bcep:APZ15_09330 or dvn:HQ394_00695 or fjo:Fjoh_4313.
- D-3-Hydroxydodecanoyl-[acp] + NADP ⇌ 3-oxododecanoyl-acp + NADPH in the cytosol. 3-Oxo-Dodecanoyl-[Acyl-Carrier Protein] Reductase (EC 1.1.1.100, 2.3.1.85, 2.3.1.86), encoded by gph:GEMMAAP_10890 or bcep:APZ15_35820 or dwd:DSCW_59070 or bcep:APZ15_31390 or bur:Bcep18194_A5619 or bsd:BLASA_4409 or bcep:APZ15_10925 or actw:F7P10_07560 or afa:UZ73_16160 or bcep:APZ15_17390 or bcep:APZ15_29195 or bcep:APZ15_17190 or ais:BUW96_08650 or pod:PODO_10720 or myn:MyAD_21020 or fll:EI427_03530 or bcep:APZ15_00310 or coh:EAV92_18550 or lpg:BB562_09115 or ppul:RO07_02535 or pdu:PDUR_26355 or luo:HHL09_15485 or dsw:QR90_16030 or rpb:RPB_3848 or bcep:APZ15_28880 or pib:BBD41_01900 or ilo:IL1340 or afj:AFERRID_20310 or bcep:APZ15_05655 or bcep:APZ15_31085 or rhh:E0Z06_10280 or sphm:G432_05395 or bcep:APZ15_01655 or bcep:APZ15_21260 or bcon:NL30_22955 or pdu:PDUR_23775 or tmai:FVE67_06525 or rul:UC8_13170 or saci:Sinac_0588 or wei:EQG49_05730 or lpav:PLANPX_3742 or bced:DM42_6316 or xph:XppCFBP6546_11510 or pmad:BAY61_15975 or rta:Rta_22710 or ssyi:EKG83_35235 or bts:Btus_3057 or bcn:Bcen_0643.
- H+ + hexadecanoyl-acp + Malonyl-acyl-carrierprotein- ⇌ 3-Oxostearoyl-[acp] + CO2 + ACP in the cytosol. 3-Oxoacyl-[Acyl-Carrier-Protein] Synthase Homolog (EC 2.3.1.-, 2.3.1.179, 2.3.1.41), encoded by bcep:APZ15_21940 or aok:A3BBH6_12050 or bcep:APZ15_01695 or bcep:APZ15_09330 or dvn:HQ394_00695 or fjo:Fjoh_4313.
- H+ + Malonyl-CoA + ACP ⇌ CoA + Malonyl-acyl-carrierprotein- in the cytosol. FabD (EC 2.3.1.39, 2.3.1.85, 2.3.1.86), encoded by bcep:APZ15_10085 or bcep:APZ15_09315 or acta:C1701_23465.
- Palmitate + ATP + CoA → Palmitoyl-CoA + PPi + AMP + H+ in the cytosol. Acyl-Coenzyme A Ligase (EC 6.2.1.3), encoded by bcep:APZ15_11505 or bgm:CAL15_20670 or gka:GK1491 or bct:GEM_2236 or aol:S58_05980 or bcep:APZ15_32510 or bcep:APZ15_00705 or dps:DP0555 or reu:Reut_B3549 or bli:BL01325 or bmal:DM55_4795 or pbh:AAW51_4428 or bcep:APZ15_06310.
- ATP + Acetyl-CoA + H2CO3 → Malonyl-CoA + ADP + Phosphate + H+ in the cytosol. ACCOACr (EC 6.4.1.2), encoded by bcn:Bcen_6001 or bcep:APZ15_19450 or bcep:APZ15_02565 or bcep:APZ15_06585 or bcep:APZ15_06580 or bcep:APZ15_02570.
- (R)-3-Hydroxyoctanoyl-[acyl-carrier protein] ⇌ H2O + (2E)-Octenoyl-[acp] in the cytosol. Fatty-Acid Synthase (EC 2.3.1.85, 2.3.1.86, 4.2.1.58), encoded by bcep:APZ15_15010 or azo:azo0259.
- Octanoyl-ACP + NAD ⇌ (2E)-Octenoyl-[acp] + NADH + H+ in the cytosol. Trans Oct-2-Enoyl-[Acp] Reductase (EC 1.3.1.9, 2.3.1.86), encoded by bcep:APZ15_23740 or bur:Bcep18194_B2636.
- NADPH + H+ + (2E)-Octenoyl-[acp] ⇌ NADP + Octanoyl-ACP in the cytosol. Enoyl-[Acyl-Carrier-Protein] Reductase (Nadph) (N-C8:0) (EC 1.3.1.10, 1.3.1.39, 2.3.1.85), encoded by bur:Bcep18194_B2636 or bpf:BpOF4_10865.
- D-3-Hydroxyhexanoyl-[acp] ⇌ H2O + (2E)-Hexenoyl-[acp] in the cytosol. Fatty-Acid Synthase (EC 2.3.1.85, 2.3.1.86, 4.2.1.58), encoded by bcep:APZ15_15010 or azo:azo0259.
- Hexanoyl-ACP + NAD ⇌ (2E)-Hexenoyl-[acp] + NADH + H+ in the cytosol. Trans Hex-2-Enoyl-[Acp]-Reductase (EC 1.3.1.9, 2.3.1.86), encoded by bcep:APZ15_23740 or bur:Bcep18194_B2636.
- NADPH + H+ + (2E)-Hexenoyl-[acp] ⇌ NADP + Hexanoyl-ACP in the cytosol. Enoyl-[Acyl-Carrier-Protein] Reductase (Nadph) (N-C6:0) (EC 1.3.1.10, 1.3.1.39, 2.3.1.85), encoded by bur:Bcep18194_B2636 or bpf:BpOF4_10865.
- (R)-3-Hydroxydecanoyl-[acyl-carrier protein] ⇌ H2O + H+ + (2E)-Decenoyl-[acp] in the cytosol. Fatty-Acid Synthase (EC 2.3.1.85, 2.3.1.86, 4.2.1.58), encoded by bcep:APZ15_15010 or azo:azo0259.
- Decanoyl-ACP + NAD ⇌ (2E)-Decenoyl-[acp] + NADH + 2 H+ in the cytosol. 2enoyl-acp reductase (c10:0) (EC 1.3.1.9, 2.3.1.86), encoded by bcep:APZ15_23740 or bur:Bcep18194_B2636.
- NADPH + 2 H+ + (2E)-Decenoyl-[acp] ⇌ NADP + Decanoyl-ACP in the cytosol. Enoyl-[Acyl-Carrier-Protein] Reductase (Nadph) (N-C10:0) (EC 1.3.1.10, 2.3.1.85), encoded by bur:Bcep18194_B2636 or bpf:BpOF4_10865.
- (R)-3-Hydroxybutanoyl-[acyl-carrier protein] ⇌ H2O + But-2-enoyl-[acyl-carrier protein] in the cytosol. Crotonoyl-[Acyl-Carrier-Protein] Hydratase (EC 4.2.1.58), encoded by bcep:APZ15_15010 or azo:azo0259.
- Butyryl-ACP + NAD ⇌ But-2-enoyl-[acyl-carrier protein] + NADH + 2 H+ in the cytosol. 2enoyl-acp reductase (c4:0) (EC 1.3.1.9, 2.3.1.86), encoded by bcep:APZ15_23740 or bur:Bcep18194_B2636.
- NADPH + 2 H+ + But-2-enoyl-[acyl-carrier protein] ⇌ NADP + Butyryl-ACP in the cytosol. Enoyl-[Acyl-Carrier-Protein] Reductase (Nadph) (N-C4:0) (EC 1.3.1.10), encoded by bur:Bcep18194_B2636 or bpf:BpOF4_10865.
- D-3-Hydroxydodecanoyl-[acp] ⇌ H2O + (2E)-Dodecenoyl-[acp] in the cytosol. Fatty-Acid Synthase (EC 2.3.1.85, 2.3.1.86, 4.2.1.58), encoded by bcep:APZ15_15010 or azo:azo0259.
- Dodecanoyl-ACP + NAD ⇌ (2E)-Dodecenoyl-[acp] + NADH + 2 H+ in the cytosol. Trans Dodec-2-Enoyl-[Acp] Reductase (EC 1.3.1.9, 2.3.1.86), encoded by bcep:APZ15_23740 or bur:Bcep18194_B2636.
- NADPH + 2 H+ + (2E)-Dodecenoyl-[acp] ⇌ NADP + Dodecanoyl-ACP in the cytosol. Enoyl-[Acyl-Carrier-Protein] Reductase (Nadph) (N-C12:0) (EC 1.3.1.10, 1.3.1.39, 2.3.1.85), encoded by bur:Bcep18194_B2636 or bpf:BpOF4_10865.
- 2 H+ + R-3-hydroxypalmitoyl-acyl-carrierprotein- ⇌ H2O + (2E)-Hexadecenoyl-[acp] in the cytosol. Fatty-Acid Synthase (EC 2.3.1.85, 2.3.1.86, 4.2.1.61), encoded by bcep:APZ15_15010 or azo:azo0259.
- hexadecanoyl-acp + NAD ⇌ (2E)-Hexadecenoyl-[acp] + NADH + H+ in the cytosol. 2enoyl-acp reductase (c16:0) (EC 1.3.1.9, 2.3.1.86), encoded by bcep:APZ15_23740 or bur:Bcep18194_B2636.
- NADPH + H+ + (2E)-Hexadecenoyl-[acp] ⇌ NADP + hexadecanoyl-acp in the cytosol. Hexadecanoyl-[Acyl-Carrier Protein:Malonyl-Coa (EC 1.3.1.10, 2.3.1.85), encoded by bur:Bcep18194_B2636 or bpf:BpOF4_10865.

Genes: bcep:APZ15_23740, bur:Bcep18194_B2636, gph:GEMMAAP_10890, bcep:APZ15_35820, dwd:DSCW_59070, bcep:APZ15_31390, bur:Bcep18194_A5619, bsd:BLASA_4409, bcep:APZ15_10925, actw:F7P10_07560, afa:UZ73_16160, bcep:APZ15_17390, bcep:APZ15_29195, bcep:APZ15_17190, ais:BUW96_08650, pod:PODO_10720, myn:MyAD_21020, fll:EI427_03530, bcep:APZ15_00310, coh:EAV92_18550, lpg:BB562_09115, ppul:RO07_02535, pdu:PDUR_26355, luo:HHL09_15485, dsw:QR90_16030, rpb:RPB_3848, bcep:APZ15_28880, pib:BBD41_01900, ilo:IL1340, afj:AFERRID_20310, bcep:APZ15_05655, bcep:APZ15_31085, rhh:E0Z06_10280, sphm:G432_05395, bcep:APZ15_01655, bcep:APZ15_21260, bcon:NL30_22955, pdu:PDUR_23775, tmai:FVE67_06525, rul:UC8_13170, saci:Sinac_0588, wei:EQG49_05730, lpav:PLANPX_3742, bced:DM42_6316, xph:XppCFBP6546_11510, pmad:BAY61_15975, rta:Rta_22710, ssyi:EKG83_35235, bts:Btus_3057, bcn:Bcen_0643, bcep:APZ15_11505, bgm:CAL15_20670, gka:GK1491, bct:GEM_2236, aol:S58_05980, bcep:APZ15_32510, bcep:APZ15_00705, dps:DP0555, reu:Reut_B3549, bli:BL01325, bmal:DM55_4795, pbh:AAW51_4428, bcep:APZ15_06310, bcn:Bcen_6001, bcep:APZ15_19450, bcep:APZ15_02565, bcep:APZ15_06585, bcep:APZ15_06580, bcep:APZ15_02570, bcep:APZ15_21940, aok:A3BBH6_12050, bcep:APZ15_01695, bcep:APZ15_09330, dvn:HQ394_00695, fjo:Fjoh_4313, bpf:BpOF4_10865, bcep:APZ15_10085, bcep:APZ15_09315, acta:C1701_23465, bcep:APZ15_15010, azo:azo0259

Subsystem: Fatty acid biosynthesis